Pathway: Nucleotide metabolism - Arcobacter acticola
KEGG pathway paco01232
Organism: Arcobacter acticola (Prokaryotes > Bacteria > Campylobacterota > Arcobacter)
Genes are placed on KEGG's reference pathway by orthology. The organism may not use every step.
Class: Pathway map

Deoxyribonucleotide biosynthesis, ADP/GDP/CDP/UDP => dATP/dGTP/dCTP/dUTP (module M00053, complete in this genome):
(1) ADP => dADP. dADP + Thioredoxin disulfide + H2O <=> Thioredoxin + ADP (R02017, EC 1.17.4.1). Catalysed by ribonucleoside-diphosphate reductase alpha chain: nrdA (AACT_0069); ribonucleoside-diphosphate reductase beta chain: nrdB (AACT_0070).
(2) dADP <=> dATP. ATP + dADP <=> ADP + dATP (R01137, EC 2.7.4.6). Catalysed by nucleoside-diphosphate kinase: ndk (AACT_0457).
(3) New starting compound: GDP => dGDP. dGDP + Thioredoxin disulfide + H2O <=> GDP + Thioredoxin (R02019, EC 1.17.4.1). Catalysed by ribonucleoside-diphosphate reductase alpha chain: nrdA; ribonucleoside-diphosphate reductase beta chain: nrdB.
(4) dGDP <=> dGTP. ATP + dGDP <=> ADP + dGTP (R01857, EC 2.7.4.6). Catalysed by nucleoside-diphosphate kinase: ndk.
(5) New starting compound: CDP => dCDP. dCDP + Thioredoxin disulfide + H2O <=> Thioredoxin + CDP (R02024, EC 1.17.4.1). Catalysed by ribonucleoside-diphosphate reductase alpha chain: nrdA; ribonucleoside-diphosphate reductase beta chain: nrdB.
(6) dCDP <=> dCTP. ATP + dCDP <=> ADP + dCTP (R02326, EC 2.7.4.6). Catalysed by nucleoside-diphosphate kinase: ndk.
(7) New starting compound: UDP <=> dUDP. dUDP + Thioredoxin disulfide + H2O <=> Thioredoxin + UDP (R02018, EC 1.17.4.1). Catalysed by ribonucleoside-diphosphate reductase alpha chain: nrdA; ribonucleoside-diphosphate reductase beta chain: nrdB.
(8) dUDP <=> dUTP. ATP + dUDP <=> ADP + dUTP (R02331, EC 2.7.4.6). Catalysed by nucleoside-diphosphate kinase: ndk.

Guanine ribonucleotide biosynthesis, IMP => GDP,GTP (module M00050, complete in this genome):
(1) IMP => Xanthosine 5'-phosphate. IMP + NAD+ + H2O <=> Xanthosine 5'-phosphate + NADH + H+ (R01130, EC 1.1.1.205). Catalysed by IMP dehydrogenase: guaB (AACT_1794).
(2) Xanthosine 5'-phosphate => GMP. ATP + Xanthosine 5'-phosphate + Ammonia <=> AMP + Diphosphate + GMP (R01230, EC 6.3.5.2). Catalysed by GMP synthase (glutamine-hydrolysing): AACT_0346, guaA (AACT_1182), AACT_1286. Alternatively: ATP + Xanthosine 5'-phosphate + L-Glutamine + H2O <=> AMP + Diphosphate + GMP + L-Glutamate (R01231, EC 6.3.5.2). Catalysed by GMP synthase (glutamine-hydrolysing): AACT_0346, guaA, AACT_1286.
(3) GMP <=> GDP. ATP + GMP <=> ADP + GDP (R00332, EC 2.7.4.8). Catalysed by guanylate kinase: gmk (AACT_0783).
(4) GDP <=> GTP. ATP + GDP <=> ADP + GTP (R00330, EC 2.7.4.6). Catalysed by nucleoside-diphosphate kinase: ndk.

Pyrimidine ribonucleotide biosynthesis, UMP => UDP/UTP,CDP/CTP (module M00052, complete in this genome):
(1) UMP <=> UDP. ATP + UMP <=> ADP + UDP (R00158, EC 2.7.4.22). Catalysed by uridylate kinase: pyrH (AACT_0922).
(2) UDP <=> UTP. ATP + UDP <=> ADP + UTP (R00156, EC 2.7.4.6). Catalysed by nucleoside-diphosphate kinase: ndk.
(3) UTP => CTP. ATP + UTP + Ammonia <=> ADP + Orthophosphate + CTP (R00571, EC 6.3.4.2). Catalysed by CTP synthase: pyrG (AACT_2889). Alternatively: ATP + UTP + L-Glutamine + H2O <=> ADP + Orthophosphate + CTP + L-Glutamate (R00573, EC 6.3.4.2). Catalysed by CTP synthase: pyrG.
(4) CTP <=> CDP. ATP + CDP <=> ADP + CTP (R00570, EC 2.7.4.6). Catalysed by nucleoside-diphosphate kinase: ndk.

Adenine ribonucleotide biosynthesis, IMP => ADP,ATP (module M00049, complete in this genome):
(1) IMP => N6-(1,2-Dicarboxyethyl)-AMP. GTP + IMP + L-Aspartate <=> GDP + Orthophosphate + N6-(1,2-Dicarboxyethyl)-AMP (R01135, EC 6.3.4.4). Catalysed by adenylosuccinate synthase: purA (AACT_0175).
(2) N6-(1,2-Dicarboxyethyl)-AMP => AMP. N6-(1,2-Dicarboxyethyl)-AMP <=> Fumarate + AMP (R01083, EC 4.3.2.2). Catalysed by adenylosuccinate lyase: purB (AACT_0068).
(3) AMP <=> ADP. ATP + AMP <=> 2 ADP (R00127, EC 2.7.4.3). Catalysed by adenylate kinase: adkII (AACT_1025), adk (AACT_1026).
(4) ADP <=> ATP. ATP + NDP <=> ADP + Nucleoside triphosphate (R00331, EC 2.7.4.6). Catalysed by nucleoside-diphosphate kinase: ndk.

Pyrimidine deoxyribonucleotide biosynthesis, UDP => dTTP (module M00938, partly present):
(1) UDP <=> dUDP. Reaction R02018 (nrdA, nrdB), as in step 7 of module M00053.
(2) dUDP <=> dUTP. Reaction R02331 (ndk), as in step 8 of module M00053.
(3) dUTP => dUMP. Reaction R02100. No gene is listed for this step.
(4) dUMP => dTMP. dUMP + 5,10-Methylenetetrahydrofolate <=> Dihydrofolate + dTMP (R02101, EC 2.1.1.45). Catalysed by thymidylate synthase: thyA (AACT_0476).
(5) dTMP => dTDP. ATP + dTMP <=> ADP + dTDP (R02094, EC 2.7.4.9). Catalysed by dTMP kinase: tmk (AACT_1319).
(6) dTDP <=> dTTP. ATP + dTDP <=> ADP + dTTP (R02093, EC 2.7.4.6). Catalysed by nucleoside-diphosphate kinase: ndk.

Adenine ribonucleotide degradation, AMP => Urate (module M00958, partly present):
(1) AMP => IMP. Reaction R00181. No gene is listed for this step.
(2) IMP => Inosine. IMP + H2O <=> Inosine + Orthophosphate (R01126, EC 3.1.3.5). Catalysed by 5'-nucleotidase: AACT_2140; 5'/3'-nucleotidase: umpG (AACT_2897).
(3) From the substrate of step 1: AMP => Adenosine. AMP + H2O <=> Adenosine + Orthophosphate (R00183, EC 3.1.3.5). Catalysed by 5'-nucleotidase: AACT_2140; 5'/3'-nucleotidase: umpG.
(4) Adenosine => Inosine. Adenosine + H2O <=> Inosine + Ammonia (R01560, EC 3.5.4.4). Catalysed by purine-nucleoside/S-methyl-5'-thioadenosine phosphorylase / adenosine deaminase: AACT_1680.
(5) Inosine <=> Hypoxanthine. Inosine + Orthophosphate <=> Hypoxanthine + alpha-D-Ribose 1-phosphate (R01863, EC 2.4.2.1). Catalysed by purine-nucleoside/S-methyl-5'-thioadenosine phosphorylase / adenosine deaminase: AACT_1680; purine/pyrimidine-nucleoside phosphorylase: AACT_0979, AACT_1810.
(6) Hypoxanthine => Xanthine. Reaction R01768 or R01769. No gene is listed for this step.
(7) Xanthine => Urate. Reaction R02103 or R02107. No gene is listed for this step.

Guanine ribonucleotide degradation, GMP => Urate (module M00959, partly present):
(1) GMP => Guanosine. GMP + H2O <=> Guanosine + Orthophosphate (R01227, EC 3.1.3.5). Catalysed by 5'-nucleotidase: AACT_2140; 5'/3'-nucleotidase: umpG.
(2) Guanosine <=> Guanine. Guanosine + Orthophosphate <=> Guanine + alpha-D-Ribose 1-phosphate (R02147, EC 2.4.2.1). Catalysed by purine-nucleoside/S-methyl-5'-thioadenosine phosphorylase / adenosine deaminase: AACT_1680; purine/pyrimidine-nucleoside phosphorylase: AACT_0979, AACT_1810.
(3) Guanine => Xanthine. Reaction R01676. No gene is listed for this step.
(4) Xanthine => Urate. Reaction R02103 or R02107. No gene is listed for this step.

Further reactions:
  Adenine <=> AMP. AMP + Diphosphate <=> Adenine + 5-Phospho-alpha-D-ribose 1-diphosphate (R00190, EC 2.4.2.7). Catalysed by adenine phosphoribosyltransferase: apt (AACT_0970).
  Adenine => Hypoxanthine. Adenine + H2O <=> Hypoxanthine + Ammonia (R01244, EC 3.5.4.2). Catalysed by adenine deaminase: add (AACT_1362).
  dGMP => Deoxyguanosine. dGMP + H2O <=> Deoxyguanosine + Orthophosphate (R01968, EC 3.1.3.5). Catalysed by 5'-nucleotidase: AACT_2140; 5'/3'-nucleotidase: umpG.
  Guanine => GMP. GMP + Diphosphate <=> Guanine + 5-Phospho-alpha-D-ribose 1-diphosphate (R01229, EC 2.4.2.22). Catalysed by xanthine phosphoribosyltransferase: AACT_1098.
  dGMP <=> dGDP. ATP + dGMP <=> ADP + dGDP (R02090, EC 2.7.4.8). Catalysed by guanylate kinase: gmk.
  Uracil => UMP. UMP + Diphosphate <=> Uracil + 5-Phospho-alpha-D-ribose 1-diphosphate (R00966, EC 2.4.2.9). Catalysed by uracil phosphoribosyltransferase: upp (AACT_1103).
  UMP => Uridine. UMP + H2O <=> Uridine + Orthophosphate (R00963, EC 3.1.3.5). Catalysed by 5'-nucleotidase: AACT_2140; 5'/3'-nucleotidase: umpG.
  Uridine <=> Uracil. Uridine + Orthophosphate <=> Uracil + alpha-D-Ribose 1-phosphate (R01876, EC 2.4.2.2). Catalysed by purine/pyrimidine-nucleoside phosphorylase: AACT_0979, AACT_1810.
  CMP => Cytidine. CMP + H2O <=> Cytidine + Orthophosphate (R00511, EC 3.1.3.5). Catalysed by 5'-nucleotidase: AACT_2140; 5'/3'-nucleotidase: umpG.
  Cytidine <=> Cytosine. Cytidine + Orthophosphate <=> Cytosine + alpha-D-Ribose 1-phosphate (R02296, EC 2.4.2.2). Catalysed by purine/pyrimidine-nucleoside phosphorylase: AACT_0979, AACT_1810.
  dCMP => dUMP. dCMP + H2O <=> dUMP + Ammonia (R01663, EC 3.5.4.12). Catalysed by dCMP deaminase: AACT_0114.
  dUMP => dUDP. ATP + dUMP <=> ADP + dUDP (R02098, EC 2.7.4.9). Catalysed by dTMP kinase: tmk.
  dUMP => Deoxyuridine. dUMP + H2O <=> Deoxyuridine + Orthophosphate (R02102, EC 3.1.3.5). Catalysed by 5'-nucleotidase: AACT_2140; 5'/3'-nucleotidase: umpG.
  dCMP => Deoxycytidine. dCMP + H2O <=> Deoxycytidine + Orthophosphate (R01664, EC 3.1.3.5). Catalysed by 5'-nucleotidase: AACT_2140; 5'/3'-nucleotidase: umpG.
  dTMP => Thymidine. dTMP + H2O <=> Thymidine + Orthophosphate (R01569, EC 3.1.3.5). Catalysed by 5'-nucleotidase: AACT_2140; 5'/3'-nucleotidase: umpG.
  Thymidine <=> Thymine. Thymidine + Orthophosphate <=> Thymine + 2-Deoxy-D-ribose 1-phosphate (R01570, EC 2.4.2.2). Catalysed by purine/pyrimidine-nucleoside phosphorylase: AACT_0979, AACT_1810.
  dTTP => dTMP. dTTP + H2O <=> dTMP + Diphosphate (R11323, EC 3.6.1.-). Catalysed by nucleoside triphosphate pyrophosphatase: maf (AACT_2720).
  Adenosine <=> Adenine. Adenosine + Orthophosphate <=> Adenine + alpha-D-Ribose 1-phosphate (R01561, EC 2.4.2.1). Catalysed by purine-nucleoside/S-methyl-5'-thioadenosine phosphorylase / adenosine deaminase: AACT_1680; purine/pyrimidine-nucleoside phosphorylase: AACT_0979, AACT_1810.
  Xanthine => Xanthosine 5'-phosphate. Xanthosine 5'-phosphate + Diphosphate <=> Xanthine + 5-Phospho-alpha-D-ribose 1-diphosphate (R02142, EC 2.4.2.22). Catalysed by xanthine phosphoribosyltransferase: AACT_1098.
  Xanthosine 5'-phosphate => Xanthosine. Xanthosine 5'-phosphate + H2O <=> Xanthosine + Orthophosphate (R02719, EC 3.1.3.5). Catalysed by 5'-nucleotidase: AACT_2140; 5'/3'-nucleotidase: umpG.
  Xanthosine <=> Xanthine. Xanthosine + Orthophosphate <=> Xanthine + alpha-D-Ribose 1-phosphate (R02297, EC 2.4.2.1). Catalysed by purine/pyrimidine-nucleoside phosphorylase: AACT_0979, AACT_1810.
  ATP => dATP. ATP + Formate <=> dATP + CO2 + H2O (R11634, EC 1.1.98.6). Catalysed by ribonucleoside-triphosphate reductase (formate): nrdD2 (AACT_1500).
  GTP => dGTP. GTP + Formate <=> dGTP + CO2 + H2O (R11633, EC 1.1.98.6). Catalysed by ribonucleoside-triphosphate reductase (formate): nrdD2.
  UTP => UMP. UTP + H2O <=> UMP + Diphosphate (R00662, EC 3.6.1.-). Catalysed by nucleoside triphosphate pyrophosphatase: maf; UTP pyrophosphatase: AACT_0489.
  UTP => dUTP. UTP + Formate <=> dUTP + CO2 + H2O (R11635, EC 1.1.98.6). Catalysed by ribonucleoside-triphosphate reductase (formate): nrdD2.
  CTP => CMP. CTP + H2O <=> CMP + Diphosphate (R00515, EC 3.6.1.-). Catalysed by nucleoside triphosphate pyrophosphatase: maf.
  CTP => dCTP. CTP + Formate <=> dCTP + CO2 + H2O (R11636, EC 1.1.98.6). Catalysed by ribonucleoside-triphosphate reductase (formate): nrdD2.
  XTP => Xanthosine 5'-phosphate. XTP + H2O <=> Xanthosine 5'-phosphate + Diphosphate (R02720, EC 3.6.1.66). Catalysed by XTP/dITP diphosphohydrolase: AACT_0843.
  dIDP <=> dITP. ATP + dIDP <=> ADP + dITP (R03530, EC 2.7.4.6). Catalysed by nucleoside-diphosphate kinase: ndk.
  dITP => 2'-Deoxyinosine 5'-phosphate. dITP + H2O <=> 2'-Deoxyinosine 5'-phosphate + Diphosphate (R03531, EC 3.6.1.66). Catalysed by XTP/dITP diphosphohydrolase: AACT_0843.
  2'-Deoxyinosine 5'-phosphate => Deoxyinosine. 2'-Deoxyinosine 5'-phosphate + H2O <=> Deoxyinosine + Orthophosphate (R12958, EC 3.1.3.5). Catalysed by 5'-nucleotidase: AACT_2140; 5'/3'-nucleotidase: umpG.
  IDP <=> ITP. ATP + IDP <=> ADP + ITP (R00722, EC 2.7.4.6). Catalysed by nucleoside-diphosphate kinase: ndk.
  dAMP <=> dADP. ATP + dAMP <=> ADP + dADP (R01547, EC 2.7.4.3). Catalysed by adenylate kinase: adkII, adk.
  dAMP => Deoxyadenosine. dAMP + H2O <=> Deoxyadenosine + Orthophosphate (R02088, EC 3.1.3.5). Catalysed by 5'-nucleotidase: AACT_2140; 5'/3'-nucleotidase: umpG.

Modules complete in this genome:
  Adenine ribonucleotide biosynthesis, IMP => ADP,ATP (M00049)
  Guanine ribonucleotide biosynthesis, IMP => GDP,GTP (M00050)
  Pyrimidine ribonucleotide biosynthesis, UMP => UDP/UTP,CDP/CTP (M00052)
  Deoxyribonucleotide biosynthesis, ADP/GDP/CDP/UDP => dATP/dGTP/dCTP/dUTP (M00053)
